32022.895 (emmamglass/PATHGENN): Reactions with no subsystem
Organism: Campylobacter jejuni subsp. jejuni
88 reactions and 79 genes.
Gene identifiers with a prefix, such as llm:llmg_2331, appear to be sequence matches in KEGG and can belong to other species.

reaction | equation | compartment | EC | gene rule | PMID
rxn34789_c: glutathione-disulfide reductase | NADH + H+ + Oxidized glutathione <-> NAD + 2 GSH | cytosol | 1.8.1.7 | llm:llmg_2331 | -
rxn06741_c: Udp-N-Acetyl-D-Galactosamine:D-Glucuronyl-N-Acetyl-1,3-Beta-D-Galactosaminylproteoglycan Beta-1,4-N-Acetylgalactosaminyltransferase | D-Glucuronyl-N-acetyl-1,3-beta-D-galactosaminylproteoglycan + UDP-N-acetyl-D-galactosamine <-> N-Acetyl-beta-D-galactosaminyl-1,4-beta-D-glucuronyl-N-acetyl-1,3- beta-D-galactosaminylproteoglycan + UDP | cytosol | 2.4.1.175 | pul:NT08PM_0488 | -
rxn07241_c: Alpha-D-Glucuronate:N-Acetyl-Beta-D-Galactosaminyl-(1->4)-Beta-D-Glucuronosyl-Proteoglycan 3-Beta-Glucuronosyltransferase | N-Acetyl-beta-D-galactosaminyl-(1->4)-beta-D- glucuronosylproteoglycan + UDPglucuronate <-> beta-D-Glucuronosyl-(1->3)-N-acetyl-beta-D-galactosaminyl-(1->4)- beta-D-glucuronosylproteoglycan + UDP | cytosol | 2.4.1.226 | pul:NT08PM_0488 | -
rxn34191_c: Acylphosphatase | 1,3-Bisphospho-D-glycerate + H2O -> 3-Phosphoglycerate + Phosphate + H+ | cytosol | 3.6.1.7 | laca:LAC1533_1324 | -
rxn04051_c: precorrin-6Y C5,15-methyltransferase (decarboxylating) | Cobalt-precorrin 6B + 2 S-Adenosyl-L-methionine <-> Cobalt-precorrin 8 + CO2 + 2 S-Adenosyl-homocysteine + H+ | cytosol | 2.1.1.132 | mmx:MmarC6_1451 | -
rxn14216_c: S-adenosyl-L-methionine:tRNA 5-methylaminomethyl-2-thiouridinemethyltransferase | tRNA containing 5-aminomethyl-2-thiouridine + S-Adenosyl-L-methionine <-> tRNA containing 5-methylaminomethyl-2-thiouridylate + S-Adenosyl-homocysteine + H+ | cytosol | 2.1.1.61 | cjj:CJJ81176_1284 | -
rxn33241_c: O3-Acetyl-L-serine acetate-lyase (adding hydrogen sulfide) | H2S2O3 + O-Acetyl-L-serine + trdrd <-> Sulfite + trdox + Acetate + H+ + L-Cysteine | cytosol | 2.5.1.47, 2.5.1.49 | cjs:CJS3_0953 | -
rxn31408_c: Hydrogen Sulfide Nadp Oxidoreductase | 3 H2O + NADP + H2S <-> NADPH + 5 H+ + Sulfite | cytosol | - | mdr:MDOR_23490 | -
protein_rxn: Protein biosynthesis | 0.5 L-Alanine + 0.25 L-Arginine + 0.5 L-Asparagine + 0.5 L-Aspartate + 0.05 L-Cysteine + 0.25 L-Glutamine + 0.5 L-Glutamate + 0.5 Glycine + 0.05 L-Histidine + 0.5 L-Isoleucine + 0.5 L-Leucine + 0.5 L-Lysine + 0.25 L-Methionine + 0.5 L-Phenylalanine + 0.25 L-Proline + 0.5 L-Serine + 0.5 L-Threonine + 0.05 L-Tryptophan + 0.25 L-Tyrosine + 0.5 L-Valine + H2O + 20 ATP -> Protein biosynthesis + 20 ADP + 20 Phosphate | cytosol | - | - | -
biomass_GmNeg: Biomass Reaction | 0.4 Protein biosynthesis + 0.15 RNA transcription + 0.05 DNA replication + 0.05 Lipid + 0.2 Cofactor Pool + 20 H2O + 20 ATP -> Biomass + 20 ADP + 20 Phosphate | cytosol | - | - | -
rxn10816_c: thiazole synthesis from xylulose | L-Tyrosine + L-Cysteine + 1-Deoxy-D-xylulose -> H2O + CO2 + NH3 + Pyruvate + 2 H+ + 4-Methyl-5--2-hydroxyethyl-thiazole + 4-Hydroxy-benzylalcohol | cytosol | - | - | -
rxn34626_c: (S)-2-Acetolactate pyruvate-lyase (carboxylating) | 2-Hydroxyethyl-ThPP + Pyruvate <-> (2S)-2-hydroxy-2-methyl-3-oxobutanoate + TPP | cytosol | 2.2.1.6 | cje:Cj0575 or cje:Cj0574 | -
rxn31792_c: (S)-2-Aceto-2-hydroxybutanoate pyruvate-lyase (carboxylating) | 2-Oxobutyrate + 2-Hydroxyethyl-ThPP <-> 2-Aceto-2-hydroxybutanoate + TPP | cytosol | 2.2.1.6 | cje:Cj0575 or cje:Cj0574 | -
rxn33391_c: 2-Acetolactate pyruvate-lyase (carboxylating) | Pyruvate + 2-Hydroxyethyl-ThPP <-> TPP + ALCTT | cytosol | 2.2.1.6 | cje:Cj0575 or cje:Cj0574 | -
rxn13147_c: Hypothetical enzyme | H2O + Pyruvate + H+ + Glyceraldehyde3-phosphate -> 1-Deoxy-D-xylulose + Phosphate + CO2 | cytosol | - | - | -
rxn12239_c: 4-hydroxy-benzyl-alcohol dehydrogenase | 4-Hydroxy-benzylalcohol + NAD -> p-Hydroxybenzaldehyde + NADH + H+ | cytosol | - | - | -
rxn10003_c: phosphopantothenate-cysteine ligase | CTP + L-Cysteine + 4-phosphopantothenate -> Phosphate + H+ + CDP + (R)-4'-Phosphopantothenoyl-L-cysteine | cytosol | - | - | -
rxn02875_c: N-Acetylmuramoyl-Ala amidohydrolase | N-Acetylmuramoyl-Ala + H2O <-> N-Acetyl-D-muramoate + L-Alanine | cytosol | 3.5.1.28 | cjj:CJJ81176_1285 or cth:Cthe_0605 or thet:F1847_00260 | -
rxn31397_c: Methanol Hydrogen Peroxide Oxidoreductase | H2O2 + Methanol -> Formaldehyde + 2 H2O | cytosol | 1.11.1.21, 1.11.1.6, 1.11.1.7 | cjer:H730_07885 | -
rxn26310_c: Pled | 2 GTP <-> 2 PPi + 2 H+ + cdiGMP | cytosol | 2.7.7.65 | wen:wHa_01880 or caby:Cabys_1654 or micg:GJV80_17860 or dsf:UWK_03168 or slac:SKTS_23530 or paco:AACT_2886 or tjr:TherJR_1765 or lsd:EMK97_18055 or hmr:Hipma_0333 or gtl:EP073_05690 or tfr:BR63_17360 or had:CDV25_03565 | -
rxn26073_c: Phosphodiesterase (Misleading) | cdiGMP + H2O <-> 5'-Phosphoguanylyl(3'->5')guanosine + H+ | cytosol | 3.1.4.52 | sks:FCN78_13890 or amac:MASE_09290 or scot:HBA18_16695 or mad:HP15_p187g91 | -
rxn16520_c: UDP-N-acetyl-D-glucosamine:protein-O-beta-N-acetyl-D-glucosaminyl transferase | [Protein]-L-serine + UDP-N-acetylglucosamine <-> [Protein]-3-O-(N-acetyl-D-glucosaminyl)-L-serine + UDP | cytosol | 2.4.1.255 | gim:F1728_12740 | -
rxn35518_c: Aconitate Hydratase, Glyoxysome | Citrate <-> Isocitrate | cytosol | 4.2.1.3 | cjy:QZ67_00903 | -
rxn20161_c: Malate Oxidase | O2 + L-Malate -> H2O2 + Oxaloacetate | cytosol | 1.1.3.3 | cje:Cj0393c | -
rxn06522_c: Monocarboxylic acid amide amidohydrolase | Monocarboxylic acid amide + H2O <-> NH3 + Carboxylic acid | cytosol | 3.5.1.4 | vei:Veis_0353 or lagg:B0E33_10030 | -
rxn03264_c: Atp:L-Selenomethione S-Adenosyltransferase | Selenomethionine + H2O + ATP <-> Se-Adenosylselenomethionine + Phosphate + PPi + H+ | cytosol | 2.5.1.6 | cje:Cj1096c | -
rxn11663_c: 4-(phosphonooxy)threonine:NAD oxidoreductase | NAD + 4-(Phosphonooxy)-threonine -> NADH + CO2 + 3-Amino-2-oxopropyl phosphate | cytosol | 1.1.1.262 | rhj:HZY79_12550 or cjj:CJJ81176_1253 | -
rxn06429_c: NADH:(quinone-acceptor) oxidoreductase | Vitamin K + NADH + H+ <-> Reduced Vitamin K + NAD | cytosol | 1.6.5.2 | meth:MBMB1_1731 | -
rxn14132_c: [enzyme]-S-sulfanylcysteine:tRNA-uridine sulfurtransferase(ATP-hydrolysing) | tRNA uridine + C15812 + ATP <-> tRNA containing s2U + C15811 + PPi + AMP | cytosol | 2.8.1.4 | cje:Cj0053c or cjj:CJJ81176_1624 | -
rxn30541_c: 3-Methyl-2-Oxobutanoate:Lipoamide Oxidoreductase(Decarboxylating And Acceptor-2-Methylpropanoylating) | Lipoamide + H+ + 3-Methyl-2-oxobutanoate -> S-(2-Methylpropionyl)-dihydrolipoamide + CO2 | cytosol | 1.2.4.4 | sta:STHERM_c19760 or vbs:EGM51_15505 | -
rxn31250_c: 2-oxoisovalerate dehydrogenase, putative / 3-methyl-2-oxobutanoate dehydrogenase, putative / branched-chain alpha-keto acid dehydrogenase E1 alpha subunit, putative | 2-Oxo-3-methylvalerate + H+ + Lipoamide <-> S-(2-Methylbutanoyl)-dihydrolipoamide + CO2 | cytosol | 1.2.4.4 | sta:STHERM_c19760 or vbs:EGM51_15505 | -
rxn32605_c: dTDPglucose 4-epimerase | dTDPglucose <-> dTDP-galactose | cytosol | 5.1.3.2 | cjw:PJ18_05610 | -
rxn32810_c: 3'(2'),5'-BISPHOSPHATE-NUCLEOTIDASE-RXN | Adenosine 3-5-bisphosphate + H2O -> Phosphate + AMP | cytosol | 3.1.3.7 | kst:KSMBR1_2007 or bcp:BLBCPU_438 or dal:Dalk_2742 or cje:Cj1681c | -
rxn28381_c: Histidinol dehydrogenase | H2O + 2 NAD + L-Histidinol <-> 2 NADH + 3 H+ + L-Histidine | cytosol | 1.1.1.23 | tpi:TREPR_3204 or cjy:QZ67_01723 | -
rxn35454_c: (FeFe)-hydrogenase | 2 H+ + 2 Reducedferredoxin <-> 2 Oxidizedferredoxin + H2 | cytosol | 1.12.7.2, 1.12.99.- | hala:Hrd1104_02775 or mfo:Metfor_0144 or atm:ANT_22050 | -
rxn35488_c: Hydrogen-sulfide:ferredoxin oxidoreductase | Selenite + 7 H+ + 6 Reducedferredoxin <-> 3 H2O + Selenide + 6 Oxidizedferredoxin | cytosol | 1.8.7.1 | ppn:Palpr_1617 | -
rxn06418_c: Hydrogen selenide:NADP+ oxidoreductase | 3 H2O + 3 NADPH + Selenide -> 3 NADP + 10 H+ + Selenite | cytosol | 1.8.1.2 | - | -
rxn13994_c: AMP,sulfite:(acceptor) oxidoreductase | AMP + 2 Cytochrome c3+ + Selenite <-> 2 Cytochrome c2+ + Adenylylselenate | cytosol | 1.8.99.2 | amt:Amet_3494 | -
rxn33884_c: Cytochrome C Oxidase | O2 + 4 Cytochrome c2+ + 4 H+ <-> 4 Cytochrome c3+ + 2 H2O | cytosol | 1.7.2.1, 1.9.3.1 | shew:CKQ84_06780 or hhy:Halhy_4875 | -
rxn14173_c: Nitrite:(acceptor) oxidoreductase | H2O + Nitrite + 2 Cytochrome c3+ <-> Nitrate + 3 H+ + 2 Cytochrome c2+ | cytosol | 1.7.99.4 | cje:Cj0780 | -
rxn00023_c: Thiosulfate:ferricytochrome-c oxidoreductase | 2 H2S2O3 + 2 Cytochrome c3+ -> Tetrathionate + 2 H+ + 2 Cytochrome c2+ | cytosol | 1.8.2.2 | - | -
rxn03372_c: ATP:adenylylsulfate 3'-phosphotransferase | Adenylylselenate + ATP <-> 3'-Phosphoadenylylselenate + ADP + H+ | cytosol | 2.7.1.25 | brk:CWS35_01960 or cad:Curi_c25190 or ave:Arcve_1017 or pmob:HG718_01310 or ahu:A6A40_03165 or rpe:RPE_1761 or bju:BJ6T_83700 | -
rxn31312_c: 2-oxoglutarate synthase | CO2 + H+ + Succinyl-CoA + Reducedferredoxin <-> CoA + 2-Oxoglutarate + Oxidizedferredoxin | cytosol | 1.2.7.3 | cje:Cj0537 or cje:Cj0536 or cjj:CJJ81176_0563 or cjj:CJJ81176_0560 | -
rxn15055_c: L-ornithine:2-oxoglutarate aminotransferase | 2-Oxoglutarate + Ornithine -> H2O + L-Glutamate + H+ + 1-Pyrroline-5-carboxylate | cytosol | 2.6.1.13 | - | -
rxn15882_c: ATP:N-acetyl-D-glucosamine 1-phosphotransferase | N-Acetyl-beta-D-glucosamine + ATP <-> 2-acetamido-2-deoxy-1-O-phosphonato-alpha-D-glucopyranose + ADP + H+ | cytosol | 2.7.1.162 | ara:Arad_0037 | -
rxn16485_c: UDP-glucose:ditrans,octacis-undecaprenyl-phosphate glucose phosphotransferase | (2Z,6Z,10Z,14Z,18Z,22Z,26Z,30Z,34E,38E)-3,7,11,15,19,23,27,31,35,39,43-undecamethyltetratetraconta-2,6,10,14,18,22,26,30,34,38,42-undecaen-1-yl phosphate + UDP-glucose <-> alpha-D-Glucopyranosyl-diphospho-ditrans,octacis-undecaprenol + UMP | cytosol | 2.7.8.31 | bic:LMTR13_09660 | -
rxn06485_c: tRNA-guanine:queuine tRNA-ribosyltransferase | Base Q + tRNA guanine <-> tRNA queuine + Guanine | cytosol | 2.4.2.29 | cjw:PJ18_04995 or psf:PSE_3210 | -
rxn13976_c: tRNA containing 5-carboxymethylaminomethyl-2-thiouridine:oxygenoxidoreductase | tRNA containing cnm5s2U + H2O + O2 <-> tRNA containing 5-aminomethyl-2-thiouridine + H2O2 + Glyoxalate | cytosol | 1.5.3.- | cjj:CJJ81176_1284 | -
rxn12059_c: Plastoquinol:oxidized-plastocyanin oxidoreductase | Plastoquinol-9 + 2 Oxidized plastocyanin <-> Plastoquinone A + 2 Reduced plastocyanin + 2 H+ | cytosol | 1.10.9.1 | gme:Gmet_1922 | -
rxn11995_c: Plastoquinol:oxidized-plastocyanin oxidoreductase | Plastoquinol-1 + 2 Oxidized plastocyanin <-> Plastoquinone-1 + 2 H+ + 2 Reduced plastocyanin | cytosol | 1.10.9.1 | gme:Gmet_1922 | -
rxn16221_c: CTP:tRNA cytidylyltransferase | tRNA with a 3' cytidine + CTP <-> tRNA with a 3' CC + PPi + H+ | cytosol | 2.7.7.72 | cje:Cj0789 | -
rxn16223_c: ATP:tRNA adenylyltransferase | tRNA with a 3' CC + ATP <-> tRNA with a 3' CCA end + PPi + H+ | cytosol | 2.7.7.72 | cje:Cj0789 | -
rxn02030_c: Acetaldehyde oxime hydro-lyase | Aldoxime <-> R-CN + H2O | cytosol | 4.99.1.5 | noh:G5V57_16060 | -
rxn37889_c: 1.3.1.10-RXN | Acyl-[acyl-carrier protein] + NADP <-> trans-2,3-Dehydroacyl-[acyl-carrier protein] + NADPH + H+ | cytosol | 1.3.1.10, 1.3.1.104, 1.3.1.39 | cje:Cj1400c | -
dna_rxn: DNA replication | dATP + 0.5 dCTP + TTP + 0.5 dGTP + 4 ATP + H2O -> DNA replication + 4 ADP + 4 Phosphate + PPi | cytosol | - | - | -
rna_rxn: RNA transcription | 0.5 CTP + 0.5 UTP + 2 ATP + 0.5 GTP + H2O -> RNA transcription + 2 ADP + 2 Phosphate + PPi | cytosol | - | - | -
rxn10054_c: dCMP deaminase (CMP) | H2O + CMP + H+ -> NH3 + UMP | cytosol | 3.5.4.12 | - | -
rxn00339_c: L-Aspartate:ammonia ligase (ADP-forming) | ATP + NH3 + L-Aspartate -> L-Asparagine + ADP + Phosphate + H+ | cytosol | 6.3.1.4 | - | -
rxn08131_c: 4-amino-2-methyl-5-phosphomethylpyrimidine synthetase | H2O + NAD + AIR -> NADH + 2 Formate + 3 H+ + 4-Amino-5-phosphomethyl-2-methylpyrimidine | cytosol | - | - | -
rxn38908_c: Ornithine Ketoacid Aminotransferase | Ornithine + p-hydroxyphenylpyruvate -> L-Tyrosine + L-Glutamate5-semialdehyde | cytosol | 2.6.1.13 | - | -
rxn08547_c: glycerol-3-phosphate acyltransferase (C14:0) | Glycerol-3-phosphate + Myristoyl-ACP -> 1-tetradecanoyl-sn-glycerol 3-phosphate + ACP | cytosol | 2.3.1.15 | - | -
rxn08084_c: 1-tetradecanoyl-sn-glycerol 3-phosphate O-acyltransferase (n-C14:0) | 1-tetradecanoyl-sn-glycerol 3-phosphate + H+ + Myristoyl-ACP -> 1,2-ditetradecanoyl-sn-glycerol 3-phosphate + ACP | cytosol | 2.3.1.51 | - | -
rxn08307_c: CDP-diacylglycerol synthetase (n-C14:0) | 1,2-ditetradecanoyl-sn-glycerol 3-phosphate + CTP -> CDP-1,2-ditetradecanoylglycerol + PPi + H+ | cytosol | 2.7.7.41 | - | -
rxn09109_c: Phosphatidylglycerol synthase (n-C14:0) | Glycerol-3-phosphate + CDP-1,2-ditetradecanoylglycerol -> Phosphatidylglycerophosphate ditetradecanoyl + CMP | cytosol | 2.7.8.5 | - | -
lipid_rxn: Lipid composition | 0.005 Phosphatidylglycerophosphate dihexadecanoyl + 0.005 Diglucosyl-1,2 dimyristoylglycerol + 0.005 Phosphatidylglycerophosphate ditetradecanoyl + 0.005 Phosphatidylglycerol dioctadecanoyl + 0.005 Diglucosyl-1,2 dipalmitoylglycerol + 0.005 Monoglucosyl-1,2 dipalmitoylglycerol + 0.005 Monoglucosyl-1,2 dimyristoylglycerol -> Lipid | cytosol | - | - | -
rxn09063_c: Phosphatidate phosphatase (n-C14:0) | H2O + 1,2-ditetradecanoyl-sn-glycerol 3-phosphate -> Phosphate + H+ + 1,2-Diacyl-sn-glycerol ditetradecanoyl | cytosol | 3.1.3.4 | - | -
rxn10281_c: myristoyl-UDP-glucosyltransferase (monoglucosyl) | 1,2-Diacyl-sn-glycerol ditetradecanoyl + UDP-glucose -> Monoglucosyl-1,2 dimyristoylglycerol + UDP | cytosol | - | - | -
rxn10272_c: myristoyl-UDP-glucosyltransferase (diglucosyl) | UDP-glucose + Monoglucosyl-1,2 dimyristoylglycerol -> UDP + Diglucosyl-1,2 dimyristoylglycerol | cytosol | - | - | -
rxn10954_c: Fatty Acid Biosynthesis (N-C18:0) | 16 NADPH + 15 H+ + Acetoacetyl-ACP + 7 Malonyl-acyl-carrierprotein- -> 8 H2O + 16 NADP + 7 CO2 + 7 ACP + Octadecanoyl-ACP | cytosol | - | - | -
rxn08551_c: glycerol-3-phosphate acyltransferase (C18:0) | Octadecanoyl-ACP + H+ + Glycerol-3-phosphate -> 1-octadecanoyl-sn-glycerol 3-phosphate + ACP | cytosol | 2.3.1.15 | - | -
rxn08088_c: 1-octadecanoyl-sn-glycerol 3-phosphate O-acyltransferase (n-C18:0) | 1-octadecanoyl-sn-glycerol 3-phosphate + 2 H+ + Octadecanoyl-ACP -> 1,2-dioctadecanoyl-sn-glycerol 3-phosphate + ACP | cytosol | 2.3.1.51 | - | -
rxn08311_c: CDP-diacylglycerol synthetase (n-C18:0) | 1,2-dioctadecanoyl-sn-glycerol 3-phosphate + CTP -> CDP-1,2-dioctadecanoylglycerol + PPi + H+ | cytosol | 2.7.7.41 | - | -
rxn09113_c: Phosphatidylglycerol synthase (n-C18:0) | Glycerol-3-phosphate + CDP-1,2-dioctadecanoylglycerol -> CMP + Phosphatidylglycerophosphate dioctadecanoyl | cytosol | 2.7.8.5 | - | -
rxn09106_c: phosphatidylglycerol phosphate phosphatase (n-C18:0) | Phosphatidylglycerophosphate dioctadecanoyl + H2O -> Phosphatidylglycerol dioctadecanoyl + Phosphate + H+ | cytosol | 3.1.3.27 | - | -
rxn13847_c: Threonine dehydrogenase | CoA + L-Threonine -> Acetyl-CoA + Glycine + H2 | cytosol | - | - | -
rxn34705_c: Acetyl-Coa Carboxylase (Biotin-Dependent) | Acetyl-CoA + Carboxybiotin-carboxyl-carrier protein <-> Malonyl-CoA + Holo-[carboxylase] | cytosol | 6.4.1.2 | cji:CJSA_0118 or cje:Cj0443 | -
rxn34708_c: biotin carboxylase | Holo-[carboxylase] + ATP + H2CO3 <-> Carboxybiotin-carboxyl-carrier protein + ADP + Phosphate + H+ | cytosol | 6.3.4.14 | cje:Cj1290c | -
cofactor_rxn: Cofactor Pool | 0.005 Folate + 0.005 Mn2+ + 0.005 Na+ + 0.005 K+ + 0.005 Cl- + 0.005 BIOT + 0.005 PAN + 0.005 Pyridoxol + 0.005 Nicotinamide + 0.005 ABEE + 0.005 Riboflavin + 0.005 Thiamin + 0.005 Co2+ + 0.005 Mg + 0.005 Ca2+ + 0.005 Fe2+ + 0.005 Acetyl-CoA + 0.0005 CoA + 0.0005 FAD + 0.005 NAD + 0.005 NADH + 0.005 NADP + 0.005 NADPH + 0.005 ATP + 0.005 ADP + 0.5 Phosphate + 0.005 PPi + 0.005 GTP + 0.005 GDP -> Cofactor Pool | cytosol | - | - | -
rxn10202_c: Glycerol-3-Phosphate: Acyl-Coa Acyltransferase (16:0) | H+ + Glycerol-3-phosphate + Palmitoyl-CoA -> CoA + 1-hexadecanoyl-sn-glycerol 3-phosphate | cytosol | 2.3.1.15 | - | -
rxn10211_c: palmitoyl-1-acylglycerol-3-phosphate O-acyltransferase | Palmitoyl-CoA + 1-hexadecanoyl-sn-glycerol 3-phosphate -> CoA + 1,2-dihexadecanoyl-sn-glycerol 3-phosphate | cytosol | 2.3.1.51 | - | -
rxn08309_c: CDP-diacylglycerol synthetase (n-C16:0) | 1,2-dihexadecanoyl-sn-glycerol 3-phosphate + CTP -> CDP-1,2-dihexadecanoylglycerol + PPi + H+ | cytosol | 2.7.7.41 | - | -
rxn09111_c: Phosphatidylglycerol synthase (n-C16:0) | Glycerol-3-phosphate + CDP-1,2-dihexadecanoylglycerol -> CMP + Phosphatidylglycerophosphate dihexadecanoyl | cytosol | 2.7.8.5 | - | -
rxn09065_c: Phosphatidate phosphatase (n-C16:0) | H2O + 1,2-dihexadecanoyl-sn-glycerol 3-phosphate -> 1,2-Diacyl-sn-glycerol dihexadecanoyl + Phosphate + H+ | cytosol | 3.1.3.4 | - | -
rxn10280_c: palmitoyl-UDP-glucosyltransferase (monoglucosyl) | UDP-glucose + 1,2-Diacyl-sn-glycerol dihexadecanoyl -> Monoglucosyl-1,2 dipalmitoylglycerol + UDP | cytosol | - | - | -
rxn10271_c: palmitoyl-UDP-glucosyltransferase (diglucosyl) | UDP-glucose + Monoglucosyl-1,2 dipalmitoylglycerol -> Diglucosyl-1,2 dipalmitoylglycerol + UDP | cytosol | - | - | -
rxn11937_c: Nitrogen:(NAD) oxidoreductase (N2O-forming) | H2O + NAD + N2 -> NADH + H+ + Nitrous oxide | cytosol | 1.7.99.6 | - | -
rxn22397_c: Nitric Oxide Reductase [Nad(P), Nitrous Oxide-Forming] | Nitrous oxide + H2O + NAD(P)+ -> H+ + 2 NO + NADH-P-OR-NOP | cytosol | 1.7.1.14 | - | -
rxn20769_c: Nitric Oxide,Nad(P)H:Oxygen Oxidoreductase | 2 NO + NADH-P-OR-NOP + 2 O2 -> NAD(P)+ + H+ + 2 Nitrate | cytosol | 1.14.12.17 | - | -

Genes: llm:llmg_2331, pul:NT08PM_0488, sks:FCN78_13890, amac:MASE_09290, scot:HBA18_16695, mad:HP15_p187g91, shew:CKQ84_06780, hhy:Halhy_4875, laca:LAC1533_1324, mmx:MmarC6_1451, cjs:CJS3_0953, ppn:Palpr_1617, cjj:CJJ81176_1285, cth:Cthe_0605, thet:F1847_00260, cjer:H730_07885, wen:wHa_01880, caby:Cabys_1654, micg:GJV80_17860, dsf:UWK_03168, slac:SKTS_23530, paco:AACT_2886, tjr:TherJR_1765, lsd:EMK97_18055, hmr:Hipma_0333, gtl:EP073_05690, tfr:BR63_17360, had:CDV25_03565, gim:F1728_12740, cjy:QZ67_00903, brk:CWS35_01960, cad:Curi_c25190, ave:Arcve_1017, pmob:HG718_01310, ahu:A6A40_03165, rpe:RPE_1761, bju:BJ6T_83700, cje:Cj0393c, vei:Veis_0353, lagg:B0E33_10030, cje:Cj1290c, cje:Cj1096c, rhj:HZY79_12550, cjj:CJJ81176_1253, meth:MBMB1_1731, cje:Cj0575, cje:Cj0574, cje:Cj0053c, cjj:CJJ81176_1624, sta:STHERM_c19760, vbs:EGM51_15505, cjw:PJ18_05610, kst:KSMBR1_2007, bcp:BLBCPU_438, dal:Dalk_2742, cje:Cj1681c, tpi:TREPR_3204, cjy:QZ67_01723, hala:Hrd1104_02775, mfo:Metfor_0144, atm:ANT_22050, ara:Arad_0037, bic:LMTR13_09660, cjw:PJ18_04995, psf:PSE_3210, cji:CJSA_0118, cje:Cj0443, cje:Cj0537, cje:Cj0536, cjj:CJJ81176_0563, cjj:CJJ81176_0560, cje:Cj0780, cjj:CJJ81176_1284, mdr:MDOR_23490, gme:Gmet_1922, cje:Cj0789, noh:G5V57_16060, cje:Cj1400c, amt:Amet_3494